modelPP_Humantransferin (edkerk/pcSecYeastSpecies): Transport (part 31 of 31)
Organism: Komagataella phaffii GS115
6212 reactions and 186 genes.
The model file names no subsystems; reactions are grouped by the subsystem or pathway that their identifiers have in BiGG, VMH, KEGG or MetaCyc, so a group may be only a fragment of its pathway.

- H+ [extracellular] + 4-Aminobutanoate [extracellular] -> H+ [cytoplasm] + 4-Aminobutanoate [cytoplasm]. 4-aminobutyrate reversible transport in via proton symport, encoded by PAS_chr3_0511.
- H+ [cytoplasm] + 4-Aminobutanoate [cytoplasm] -> H+ [extracellular] + 4-Aminobutanoate [extracellular]. 4-aminobutyrate reversible transport in via proton symport, encoded by PAS_chr3_0511.
- 2 H+ [mitochondrion] + 2 Ferricytochrome c [mitochondrion] + Ubiquinol-6 [mitochondrion] -> 2 Ferrocytochrome C [mitochondrion] + Ubiquinone-6 [mitochondrion] + 4 H+ [mitochondrial membrane]. ubiquinol-6 cytochrome c reductase, encoded by PAS_chr2-1_0850 and PAS_chr1-1_0322 and PAS_chr1-1_0322 and PAS_chr1-4_0313 and PAS_chr4_0018.
- 8 H+ [mitochondrion] + 4 Ferrocytochrome C [mitochondrion] + Oxygen [mitochondrion] -> 2 H2O [mitochondrion] + 4 Ferricytochrome c [mitochondrion] + 4 H+ [mitochondrial membrane]. cytochrome c oxidase, mitochondrial, encoded by PAS_chr3_0824 and PAS_chr3_0615 and PAS_chr2-1_0363 and PAS_chr4_0422 and PAS_chr2-2_0266 and PAS_chr2-1_0115 and PAS_chr2-1_0226 and PAS_chr2-1_0344 and PAS_chr2-2_0092 and PAS_chr3_0428 and PAS_chr3_0745 and PAS_chr4_0449 and PAS_chr4_0744 and PAS_chr4_0018.
- 2 Ferricytochrome c [mitochondrion] + L-Lactate [cytoplasm] -> 2 H+ [cytoplasm] + 2 Ferrocytochrome C [mitochondrion] + Pyruvate [cytoplasm]. L-Lactate dehydrogenase, cytosolic/mitochondrial, encoded by PAS_chr4_0018.
- Pyruvate [cytoplasm] -> Pyruvate [extracellular]. Pyruvate exchange, diffusion, encoded by PAS_chr3_0440.
- H+ [extracellular] + Pyruvate [extracellular] -> H+ [cytoplasm] + Pyruvate [cytoplasm]. pyruvate transport in via proton symport, encoded by PAS_chr3_0440. Closed in the default model.
- 2 Ferricytochrome c [mitochondrion] + L-Lactate [cytoplasm] -> 2 H+ [cytoplasm] + 2 Ferrocytochrome C [mitochondrion] + Pyruvate [cytoplasm]. L-Lactate dehydrogenase, cytosolic/mitochondrial, encoded by PAS_chr4_0272.
- 2 Ferricytochrome c [mitochondrion] + D-Lactate [cytoplasm] -> 2 H+ [cytoplasm] + 2 Ferrocytochrome C [mitochondrion] + Pyruvate [cytoplasm]. D-lactate dehydrogenase, cytosolic/mitochondrial, encoded by PAS_chr4_0272.
- 2 Ferricytochrome c [mitochondrion] + D-Lactate [cytoplasm] -> 2 H+ [cytoplasm] + 2 Ferrocytochrome C [mitochondrion] + Pyruvate [cytoplasm]. D-lactate dehydrogenase, cytosolic/mitochondrial, encoded by PAS_chr4_0018.
- 2 Ferricytochrome c [mitochondrion] + D-Lactate [cytoplasm] -> 2 H+ [cytoplasm] + 2 Ferrocytochrome C [mitochondrion] + Pyruvate [cytoplasm]. D-lactate dehydrogenase, cytosolic/mitochondrial, encoded by PAS_chr4_0018.
- 2 Ferricytochrome c [mitochondrion] + D-Lactate [cytoplasm] -> 2 H+ [cytoplasm] + 2 Ferrocytochrome C [mitochondrion] + Pyruvate [cytoplasm]. D-lactate dehydrogenase, cytosolic/mitochondrial, encoded by PAS_chr3_1021.
- 2 Ferricytochrome c [mitochondrion] + D-Lactate [cytoplasm] -> 2 H+ [cytoplasm] + 2 Ferrocytochrome C [mitochondrion] + Pyruvate [cytoplasm]. D-lactate dehydrogenase, cytosolic/mitochondrial, encoded by PAS_chr3_0674.
- episterol [extracellular] -> episterol [cytoplasm]. episterol reversible transport, encoded by PAS_chr2-1_0280.
- episterol [cytoplasm] -> episterol [extracellular]. episterol reversible transport, encoded by PAS_chr2-1_0280.
- H+ [extracellular] + L-Arginine [extracellular] -> H+ [cytoplasm] + L-Arginine [cytoplasm]. L-arganine reversible transport via proton symport, encoded by PAS_chr1-4_0601.
- H+ [cytoplasm] + L-Arginine [cytoplasm] -> H+ [extracellular] + L-Arginine [extracellular]. L-arganine reversible transport via proton symport, encoded by PAS_chr1-4_0601.
- H+ [extracellular] + L-Arginine [extracellular] -> H+ [cytoplasm] + L-Arginine [cytoplasm]. L-arganine reversible transport via proton symport, encoded by PAS_chr1-1_0030.
- H+ [cytoplasm] + L-Arginine [cytoplasm] -> H+ [extracellular] + L-Arginine [extracellular]. L-arganine reversible transport via proton symport, encoded by PAS_chr1-1_0030.
- L-Arginine [cytoplasm] + H+ [vacuole] -> H+ [cytoplasm] + L-Arginine [vacuole]. L-arginine transport in via proton antiport (vacuolar), encoded by PAS_chr3_0519.
- L-Asparagine [extracellular] + H+ [extracellular] -> H+ [cytoplasm] + L-Asparagine [cytoplasm]. L-asparagine reversible transport via proton symport, encoded by PAS_chr4_0287.
- H+ [cytoplasm] + L-Asparagine [cytoplasm] -> L-Asparagine [extracellular] + H+ [extracellular]. L-asparagine reversible transport via proton symport, encoded by PAS_chr4_0287.
- L-Asparagine [extracellular] + H+ [extracellular] -> H+ [cytoplasm] + L-Asparagine [cytoplasm]. L-asparagine reversible transport via proton symport, encoded by PAS_chr1-4_0479.
- H+ [cytoplasm] + L-Asparagine [cytoplasm] -> L-Asparagine [extracellular] + H+ [extracellular]. L-asparagine reversible transport via proton symport, encoded by PAS_chr1-4_0479.
- L-Asparagine [extracellular] + H+ [extracellular] -> H+ [cytoplasm] + L-Asparagine [cytoplasm]. L-asparagine reversible transport via proton symport, encoded by PAS_chr1-1_0203.
- H+ [cytoplasm] + L-Asparagine [cytoplasm] -> L-Asparagine [extracellular] + H+ [extracellular]. L-asparagine reversible transport via proton symport, encoded by PAS_chr1-1_0203.
- L-Asparagine [extracellular] + H+ [extracellular] -> H+ [cytoplasm] + L-Asparagine [cytoplasm]. L-asparagine reversible transport via proton symport, encoded by PAS_chr1-1_0030.
- H+ [cytoplasm] + L-Asparagine [cytoplasm] -> L-Asparagine [extracellular] + H+ [extracellular]. L-asparagine reversible transport via proton symport, encoded by PAS_chr1-1_0030.
- L-Asparagine [cytoplasm] + H+ [vacuole] -> H+ [cytoplasm] + L-Asparagine [vacuole]. L-asparagine transport in via proton antiport (vacuolar), encoded by PAS_chr3_0226.
- H+ [vacuole] + L-Asparagine [vacuole] -> H+ [cytoplasm] + L-Asparagine [cytoplasm]. L-asparagine transport out via proton symport, vacuolar, encoded by PAS_chr3_0295.
- L-Asparagine [cytoplasm] -> L-Asparagine [mitochondrion]. L-asparagine transport, mitochondrial, encoded by PAS_chr3_0434.
- L-Asparagine [mitochondrion] -> L-Asparagine [cytoplasm]. L-asparagine transport, mitochondrial, encoded by PAS_chr3_0434.
- H+ [vacuole] + L-Asparagine [vacuole] -> H+ [cytoplasm] + L-Asparagine [cytoplasm]. L-asparagine transport out via proton symport, vacuolar, encoded by PAS_chr2-2_0343.
- H+ [vacuole] + L-Asparagine [vacuole] -> H+ [cytoplasm] + L-Asparagine [cytoplasm]. L-asparagine transport out via proton symport, vacuolar, encoded by PAS_chr3_0226.
- H+ [extracellular] + L-Cysteine [extracellular] -> H+ [cytoplasm] + L-Cysteine [cytoplasm]. L-cysteine reversible transport via proton symport, encoded by PAS_chr1-4_0479.
- H+ [cytoplasm] + L-Cysteine [cytoplasm] -> H+ [extracellular] + L-Cysteine [extracellular]. L-cysteine reversible transport via proton symport, encoded by PAS_chr1-4_0479.
- H+ [extracellular] + L-Cysteine [extracellular] -> H+ [cytoplasm] + L-Cysteine [cytoplasm]. L-cysteine reversible transport via proton symport, encoded by PAS_chr1-1_0203.
- H+ [cytoplasm] + L-Cysteine [cytoplasm] -> H+ [extracellular] + L-Cysteine [extracellular]. L-cysteine reversible transport via proton symport, encoded by PAS_chr1-1_0203.
- H+ [extracellular] + L-Cysteine [extracellular] -> H+ [cytoplasm] + L-Cysteine [cytoplasm]. L-cysteine reversible transport via proton symport, encoded by PAS_chr1-1_0030.
- H+ [cytoplasm] + L-Cysteine [cytoplasm] -> H+ [extracellular] + L-Cysteine [extracellular]. L-cysteine reversible transport via proton symport, encoded by PAS_chr1-1_0030.
- L-Cysteine [cytoplasm] -> L-Cysteine [mitochondrion]. L-cysteine mitochondrial permease, encoded by PAS_chr3_0434.
- L-Cysteine [mitochondrion] -> L-Cysteine [cytoplasm]. L-cysteine mitochondrial permease, encoded by PAS_chr3_0434.
- H2O [cytoplasm] + Ubiquinone-6 [mitochondrion] + Spermidine [cytoplasm] -> Ubiquinol-6 [mitochondrion] + 4-Aminobutanal [cytoplasm] + 1,3-Diaminopropane [cytoplasm]. deoxyhypusine synthase, cytosolic/mitochondrial, encoded by PAS_chr1-3_0211.
- Ergosterol [extracellular] -> Ergosterol [cytoplasm]. ergosterol reversible transport, encoded by PAS_chr2-1_0280.
- Ergosterol [cytoplasm] -> Ergosterol [extracellular]. ergosterol reversible transport, encoded by PAS_chr2-1_0280.
- sn-glycero-3-Phosphocholine [extracellular] -> sn-glycero-3-Phosphocholine [cytoplasm]. glycero-3-phosphocholine transport (extracellular to cytosol), encoded by PAS_chr3_0141.
- sn-glycero-3-Phosphocholine [cytoplasm] -> sn-glycero-3-Phosphocholine [extracellular]. glycero-3-phosphocholine transport (extracellular to cytosol), encoded by PAS_chr3_0141.
- H+ [extracellular] + L-Glutamine [extracellular] -> H+ [cytoplasm] + L-Glutamine [cytoplasm]. L-glutamine reversible transport via proton symport, encoded by PAS_chr4_0287.
- H+ [cytoplasm] + L-Glutamine [cytoplasm] -> H+ [extracellular] + L-Glutamine [extracellular]. L-glutamine reversible transport via proton symport, encoded by PAS_chr4_0287.
- H+ [extracellular] + L-Glutamine [extracellular] -> H+ [cytoplasm] + L-Glutamine [cytoplasm]. L-glutamine reversible transport via proton symport, encoded by PAS_chr1-4_0479.
- H+ [cytoplasm] + L-Glutamine [cytoplasm] -> H+ [extracellular] + L-Glutamine [extracellular]. L-glutamine reversible transport via proton symport, encoded by PAS_chr1-4_0479.
- H+ [extracellular] + L-Glutamine [extracellular] -> H+ [cytoplasm] + L-Glutamine [cytoplasm]. L-glutamine reversible transport via proton symport, encoded by PAS_chr1-1_0203.
- H+ [cytoplasm] + L-Glutamine [cytoplasm] -> H+ [extracellular] + L-Glutamine [extracellular]. L-glutamine reversible transport via proton symport, encoded by PAS_chr1-1_0203.
- H+ [extracellular] + L-Glutamine [extracellular] -> H+ [cytoplasm] + L-Glutamine [cytoplasm]. L-glutamine reversible transport via proton symport, encoded by PAS_chr1-1_0030.
- H+ [cytoplasm] + L-Glutamine [cytoplasm] -> H+ [extracellular] + L-Glutamine [extracellular]. L-glutamine reversible transport via proton symport, encoded by PAS_chr1-1_0030.
- L-Glutamine [cytoplasm] + H+ [vacuole] -> H+ [cytoplasm] + L-Glutamine [vacuole]. L-glutamine transport in via proton antiport (vacuolar), encoded by PAS_chr3_0226.
- H+ [vacuole] + L-Glutamine [vacuole] -> H+ [cytoplasm] + L-Glutamine [cytoplasm]. L-glutamine transport out via proton symport, vacuolar, encoded by PAS_chr3_0295.
- L-Glutamine [cytoplasm] -> L-Glutamine [mitochondrion]. L-glutamine transport via electroneutral transporter, encoded by PAS_chr3_0434.
- L-Glutamine [mitochondrion] -> L-Glutamine [cytoplasm]. L-glutamine transport via electroneutral transporter, encoded by PAS_chr3_0434.
- H+ [vacuole] + L-Glutamine [vacuole] -> H+ [cytoplasm] + L-Glutamine [cytoplasm]. L-glutamine transport out via proton symport, vacuolar, encoded by PAS_chr2-2_0343.
- H+ [vacuole] + L-Glutamine [vacuole] -> H+ [cytoplasm] + L-Glutamine [cytoplasm]. L-glutamine transport out via proton symport, vacuolar, encoded by PAS_chr3_0226.
- H+ [vacuole] + L-Glutamine [vacuole] -> H+ [cytoplasm] + L-Glutamine [cytoplasm]. L-glutamine transport out via proton symport, vacuolar, encoded by PAS_chr2-2_0160.
- H+ [extracellular] + Glycine [extracellular] -> H+ [cytoplasm] + Glycine [cytoplasm]. glycine reversible transport via proton symport, encoded by PAS_chr4_0287.
- H+ [cytoplasm] + Glycine [cytoplasm] -> H+ [extracellular] + Glycine [extracellular]. glycine reversible transport via proton symport, encoded by PAS_chr4_0287.
- H+ [extracellular] + Glycine [extracellular] -> H+ [cytoplasm] + Glycine [cytoplasm]. glycine reversible transport via proton symport, encoded by PAS_chr1-4_0479.
- H+ [cytoplasm] + Glycine [cytoplasm] -> H+ [extracellular] + Glycine [extracellular]. glycine reversible transport via proton symport, encoded by PAS_chr1-4_0479.
- H+ [extracellular] + Glycine [extracellular] -> H+ [cytoplasm] + Glycine [cytoplasm]. glycine reversible transport via proton symport, encoded by PAS_chr2-1_0129.
- H+ [cytoplasm] + Glycine [cytoplasm] -> H+ [extracellular] + Glycine [extracellular]. glycine reversible transport via proton symport, encoded by PAS_chr2-1_0129.
- H+ [extracellular] + Glycine [extracellular] -> H+ [cytoplasm] + Glycine [cytoplasm]. glycine reversible transport via proton symport, encoded by PAS_chr1-1_0030.
- H+ [cytoplasm] + Glycine [cytoplasm] -> H+ [extracellular] + Glycine [extracellular]. glycine reversible transport via proton symport, encoded by PAS_chr1-1_0030.
- H+ [extracellular] + Glycine [extracellular] -> H+ [cytoplasm] + Glycine [cytoplasm]. glycine reversible transport via proton symport, encoded by PAS_chr2-1_0659.
- H+ [cytoplasm] + Glycine [cytoplasm] -> H+ [extracellular] + Glycine [extracellular]. glycine reversible transport via proton symport, encoded by PAS_chr2-1_0659.
- Glycine [cytoplasm] -> Glycine [mitochondrion]. glycine passive transport to mitochondria, encoded by PAS_chr3_0434.
- Glycine [mitochondrion] -> Glycine [cytoplasm]. glycine passive transport to mitochondria, encoded by PAS_chr3_0434.
- H+ [extracellular] + Guanine [extracellular] -> H+ [cytoplasm] + Guanine [cytoplasm]. guanine reversible transport via proton symport, encoded by PAS_chr1-3_0153.
- H+ [cytoplasm] + Guanine [cytoplasm] -> H+ [extracellular] + Guanine [extracellular]. guanine reversible transport via proton symport, encoded by PAS_chr1-3_0153.
- H+ [extracellular] + Guanine [extracellular] -> H+ [cytoplasm] + Guanine [cytoplasm]. guanine reversible transport via proton symport, encoded by PAS_chr4_0514.
- H+ [cytoplasm] + Guanine [cytoplasm] -> H+ [extracellular] + Guanine [extracellular]. guanine reversible transport via proton symport, encoded by PAS_chr4_0514.
- H+ [extracellular] + L-Histidine [extracellular] -> H+ [cytoplasm] + L-Histidine [cytoplasm]. L-histidine reversible transport via proton symport, encoded by PAS_chr1-4_0479.
- H+ [cytoplasm] + L-Histidine [cytoplasm] -> H+ [extracellular] + L-Histidine [extracellular]. L-histidine reversible transport via proton symport, encoded by PAS_chr1-4_0479.
- H+ [extracellular] + L-Histidine [extracellular] -> H+ [cytoplasm] + L-Histidine [cytoplasm]. L-histidine reversible transport via proton symport, encoded by PAS_chr1-1_0203.
- H+ [cytoplasm] + L-Histidine [cytoplasm] -> H+ [extracellular] + L-Histidine [extracellular]. L-histidine reversible transport via proton symport, encoded by PAS_chr1-1_0203.
- H+ [extracellular] + L-Histidine [extracellular] -> H+ [cytoplasm] + L-Histidine [cytoplasm]. L-histidine reversible transport via proton symport, encoded by PAS_chr1-1_0030.
- H+ [cytoplasm] + L-Histidine [cytoplasm] -> H+ [extracellular] + L-Histidine [extracellular]. L-histidine reversible transport via proton symport, encoded by PAS_chr1-1_0030.
- L-Histidine [cytoplasm] + H+ [vacuole] -> H+ [cytoplasm] + L-Histidine [vacuole]. L-histidine transport in via proton antiport (vacuolar), encoded by PAS_chr3_0519.
- L-Histidine [cytoplasm] + H+ [vacuole] -> H+ [cytoplasm] + L-Histidine [vacuole]. L-histidine transport in via proton antiport (vacuolar), encoded by PAS_chr1-3_0206.
- L-Histidine [cytoplasm] + H+ [vacuole] -> H+ [cytoplasm] + L-Histidine [vacuole]. L-histidine transport in via proton antiport (vacuolar), encoded by PAS_chr3_1201.
- H+ [extracellular] + L-Leucine [extracellular] -> H+ [cytoplasm] + L-Leucine [cytoplasm]. L-leucine reversible transport via proton symport, encoded by PAS_chr1-4_0479.
- H+ [cytoplasm] + L-Leucine [cytoplasm] -> H+ [extracellular] + L-Leucine [extracellular]. L-leucine reversible transport via proton symport, encoded by PAS_chr1-4_0479.
- H+ [extracellular] + L-Leucine [extracellular] -> H+ [cytoplasm] + L-Leucine [cytoplasm]. L-leucine reversible transport via proton symport, encoded by PAS_chr1-1_0203.
- H+ [cytoplasm] + L-Leucine [cytoplasm] -> H+ [extracellular] + L-Leucine [extracellular]. L-leucine reversible transport via proton symport, encoded by PAS_chr1-1_0203.
- H+ [extracellular] + L-Leucine [extracellular] -> H+ [cytoplasm] + L-Leucine [cytoplasm]. L-leucine reversible transport via proton symport, encoded by PAS_chr1-1_0030.
- H+ [cytoplasm] + L-Leucine [cytoplasm] -> H+ [extracellular] + L-Leucine [extracellular]. L-leucine reversible transport via proton symport, encoded by PAS_chr1-1_0030.
- L-Leucine [cytoplasm] + H+ [vacuole] -> H+ [cytoplasm] + L-Leucine [vacuole]. L-leucine transport in via proton antiport (vacuolar), encoded by PAS_chr3_0226.
- H+ [vacuole] + L-Leucine [vacuole] -> H+ [cytoplasm] + L-Leucine [cytoplasm]. L-leucine transport out via proton symport, vacuolar, encoded by PAS_chr3_0295.
- H+ [vacuole] + L-Leucine [vacuole] -> H+ [cytoplasm] + L-Leucine [cytoplasm]. L-leucine transport out via proton symport, vacuolar, encoded by PAS_chr2-2_0343.
- H+ [extracellular] + L-Lactate [extracellular] -> H+ [cytoplasm] + L-Lactate [cytoplasm]. L-lactate reversible transport via proton symport, encoded by PAS_chr3_0440. Closed in the default model.
- L-Lactate [cytoplasm] -> L-Lactate [extracellular]. (S)-Lactate permease, encoded by PAS_chr3_0440.
- L-Lactate [extracellular] -> L-Lactate [cytoplasm]. (S)-Lactate permease, encoded by PAS_chr3_0440.
- H+ [extracellular] + L-Lysine [extracellular] -> H+ [cytoplasm] + L-Lysine [cytoplasm]. L-lysine reversible transport via proton symport, encoded by PAS_chr1-1_0030.
- H+ [cytoplasm] + L-Lysine [cytoplasm] -> H+ [extracellular] + L-Lysine [extracellular]. L-lysine reversible transport via proton symport, encoded by PAS_chr1-1_0030.
- H+ [extracellular] + L-Lysine [extracellular] -> H+ [cytoplasm] + L-Lysine [cytoplasm]. L-lysine reversible transport via proton symport, encoded by PAS_chr1-1_0341.
- H+ [cytoplasm] + L-Lysine [cytoplasm] -> H+ [extracellular] + L-Lysine [extracellular]. L-lysine reversible transport via proton symport, encoded by PAS_chr1-1_0341.
- L-Lysine [cytoplasm] + H+ [vacuole] -> H+ [cytoplasm] + L-Lysine [vacuole]. L-lysine transport in via proton antiport (vacuolar), encoded by PAS_chr3_0519.
- L-Lysine [cytoplasm] + H+ [vacuole] -> H+ [cytoplasm] + L-Lysine [vacuole]. L-lysine transport in via proton antiport (vacuolar), encoded by PAS_chr1-3_0206.
- L-Lysine [cytoplasm] + H+ [vacuole] -> H+ [cytoplasm] + L-Lysine [vacuole]. L-lysine transport in via proton antiport (vacuolar), encoded by PAS_chr3_1201.
- H+ [extracellular] + L-Methionine [extracellular] -> H+ [cytoplasm] + L-Methionine [cytoplasm]. L-methionine reversible transport via proton symport, encoded by PAS_chr2-1_0351.
- H+ [cytoplasm] + L-Methionine [cytoplasm] -> H+ [extracellular] + L-Methionine [extracellular]. L-methionine reversible transport via proton symport, encoded by PAS_chr2-1_0351.
- H+ [extracellular] + L-Methionine [extracellular] -> H+ [cytoplasm] + L-Methionine [cytoplasm]. L-methionine reversible transport via proton symport, encoded by PAS_chr1-1_0221.
- H+ [cytoplasm] + L-Methionine [cytoplasm] -> H+ [extracellular] + L-Methionine [extracellular]. L-methionine reversible transport via proton symport, encoded by PAS_chr1-1_0221.
- H+ [extracellular] + L-Methionine [extracellular] -> H+ [cytoplasm] + L-Methionine [cytoplasm]. L-methionine reversible transport via proton symport, encoded by PAS_chr1-4_0479.
- H+ [cytoplasm] + L-Methionine [cytoplasm] -> H+ [extracellular] + L-Methionine [extracellular]. L-methionine reversible transport via proton symport, encoded by PAS_chr1-4_0479.
- H+ [extracellular] + L-Methionine [extracellular] -> H+ [cytoplasm] + L-Methionine [cytoplasm]. L-methionine reversible transport via proton symport, encoded by PAS_chr1-1_0203.
- H+ [cytoplasm] + L-Methionine [cytoplasm] -> H+ [extracellular] + L-Methionine [extracellular]. L-methionine reversible transport via proton symport, encoded by PAS_chr1-1_0203.
- H+ [extracellular] + L-Methionine [extracellular] -> H+ [cytoplasm] + L-Methionine [cytoplasm]. L-methionine reversible transport via proton symport, encoded by PAS_chr1-1_0030.
- H+ [cytoplasm] + L-Methionine [cytoplasm] -> H+ [extracellular] + L-Methionine [extracellular]. L-methionine reversible transport via proton symport, encoded by PAS_chr1-1_0030.
- H+ [extracellular] + L-Methionine [extracellular] -> H+ [cytoplasm] + L-Methionine [cytoplasm]. L-methionine reversible transport via proton symport, encoded by PAS_chr3_0018.
- H+ [cytoplasm] + L-Methionine [cytoplasm] -> H+ [extracellular] + L-Methionine [extracellular]. L-methionine reversible transport via proton symport, encoded by PAS_chr3_0018.
- H+ [extracellular] + L-Methionine [extracellular] -> H+ [cytoplasm] + L-Methionine [cytoplasm]. L-methionine reversible transport via proton symport, encoded by PAS_chr4_0111.
- H+ [cytoplasm] + L-Methionine [cytoplasm] -> H+ [extracellular] + L-Methionine [extracellular]. L-methionine reversible transport via proton symport, encoded by PAS_chr4_0111.
- L-Methionine [cytoplasm] -> L-Methionine [mitochondrion]. L-methionine mitochondrial permease, encoded by PAS_chr3_0434. Closed in the default model.
- L-Methionine [mitochondrion] -> L-Methionine [cytoplasm]. L-methionine mitochondrial permease, encoded by PAS_chr3_0434.
- H+ [extracellular] + L-Phenylalanine [extracellular] -> H+ [cytoplasm] + L-Phenylalanine [cytoplasm]. L-phenylalanine reversible transport via proton symport, encoded by PAS_chr1-4_0479.
- H+ [cytoplasm] + L-Phenylalanine [cytoplasm] -> H+ [extracellular] + L-Phenylalanine [extracellular]. L-phenylalanine reversible transport via proton symport, encoded by PAS_chr1-4_0479.
- H+ [extracellular] + L-Phenylalanine [extracellular] -> H+ [cytoplasm] + L-Phenylalanine [cytoplasm]. L-phenylalanine reversible transport via proton symport, encoded by PAS_chr1-1_0030.
- H+ [cytoplasm] + L-Phenylalanine [cytoplasm] -> H+ [extracellular] + L-Phenylalanine [extracellular]. L-phenylalanine reversible transport via proton symport, encoded by PAS_chr1-1_0030.
- H+ [extracellular] + (R)-Pantothenate [extracellular] -> H+ [cytoplasm] + (R)-Pantothenate [cytoplasm]. Pantothenate reversible transport via proton symport, encoded by PAS_c034_0024.
- H+ [cytoplasm] + (R)-Pantothenate [cytoplasm] -> H+ [extracellular] + (R)-Pantothenate [extracellular]. Pantothenate reversible transport via proton symport, encoded by PAS_c034_0024.
- H+ [extracellular] + L-Proline [extracellular] -> H+ [cytoplasm] + L-Proline [cytoplasm]. L-proline reversible transport via proton symport, encoded by PAS_chr2-1_0129.
- H+ [cytoplasm] + L-Proline [cytoplasm] -> H+ [extracellular] + L-Proline [extracellular]. L-proline reversible transport via proton symport, encoded by PAS_chr2-1_0129.
- H+ [extracellular] + L-Proline [extracellular] -> H+ [cytoplasm] + L-Proline [cytoplasm]. L-proline reversible transport via proton symport, encoded by PAS_chr1-1_0030.
- H+ [cytoplasm] + L-Proline [cytoplasm] -> H+ [extracellular] + L-Proline [extracellular]. L-proline reversible transport via proton symport, encoded by PAS_chr1-1_0030.
- H+ [extracellular] + L-Proline [extracellular] -> H+ [cytoplasm] + L-Proline [cytoplasm]. L-proline reversible transport via proton symport, encoded by PAS_chr2-1_0659.
- H+ [cytoplasm] + L-Proline [cytoplasm] -> H+ [extracellular] + L-Proline [extracellular]. L-proline reversible transport via proton symport, encoded by PAS_chr2-1_0659.
- L-Proline [cytoplasm] -> L-Proline [mitochondrion]. L-proline transport, mitochondrial, encoded by PAS_chr3_0434.
- L-Proline [mitochondrion] -> L-Proline [cytoplasm]. L-proline transport, mitochondrial, encoded by PAS_chr3_0434.
- H+ [extracellular] + L-Serine [extracellular] -> H+ [cytoplasm] + L-Serine [cytoplasm]. L-serine reversible transport via proton symport, encoded by PAS_chr4_0287.
- H+ [cytoplasm] + L-Serine [cytoplasm] -> H+ [extracellular] + L-Serine [extracellular]. L-serine reversible transport via proton symport, encoded by PAS_chr4_0287.
- H+ [extracellular] + L-Serine [extracellular] -> H+ [cytoplasm] + L-Serine [cytoplasm]. L-serine reversible transport via proton symport, encoded by PAS_chr1-4_0479.
- H+ [cytoplasm] + L-Serine [cytoplasm] -> H+ [extracellular] + L-Serine [extracellular]. L-serine reversible transport via proton symport, encoded by PAS_chr1-4_0479.
- H+ [extracellular] + L-Serine [extracellular] -> H+ [cytoplasm] + L-Serine [cytoplasm]. L-serine reversible transport via proton symport, encoded by PAS_chr1-1_0203.
- H+ [cytoplasm] + L-Serine [cytoplasm] -> H+ [extracellular] + L-Serine [extracellular]. L-serine reversible transport via proton symport, encoded by PAS_chr1-1_0203.
- H+ [extracellular] + L-Serine [extracellular] -> H+ [cytoplasm] + L-Serine [cytoplasm]. L-serine reversible transport via proton symport, encoded by PAS_chr1-4_0601.
- H+ [cytoplasm] + L-Serine [cytoplasm] -> H+ [extracellular] + L-Serine [extracellular]. L-serine reversible transport via proton symport, encoded by PAS_chr1-4_0601.
- H+ [extracellular] + L-Serine [extracellular] -> H+ [cytoplasm] + L-Serine [cytoplasm]. L-serine reversible transport via proton symport, encoded by PAS_chr1-1_0030.
- H+ [cytoplasm] + L-Serine [cytoplasm] -> H+ [extracellular] + L-Serine [extracellular]. L-serine reversible transport via proton symport, encoded by PAS_chr1-1_0030.
- L-Serine [cytoplasm] -> L-Serine [mitochondrion]. L-Serine mitochondrial permease, encoded by PAS_chr3_0434.
- H+ [extracellular] + L-Threonine [extracellular] -> H+ [cytoplasm] + L-Threonine [cytoplasm]. L-threonine reversible transport via proton symport, encoded by PAS_chr1-4_0479.
- H+ [cytoplasm] + L-Threonine [cytoplasm] -> H+ [extracellular] + L-Threonine [extracellular]. L-threonine reversible transport via proton symport, encoded by PAS_chr1-4_0479.
- H+ [extracellular] + L-Threonine [extracellular] -> H+ [cytoplasm] + L-Threonine [cytoplasm]. L-threonine reversible transport via proton symport, encoded by PAS_chr1-1_0203.
- H+ [cytoplasm] + L-Threonine [cytoplasm] -> H+ [extracellular] + L-Threonine [extracellular]. L-threonine reversible transport via proton symport, encoded by PAS_chr1-1_0203.
- H+ [extracellular] + L-Threonine [extracellular] -> H+ [cytoplasm] + L-Threonine [cytoplasm]. L-threonine reversible transport via proton symport, encoded by PAS_chr1-1_0030.
- H+ [cytoplasm] + L-Threonine [cytoplasm] -> H+ [extracellular] + L-Threonine [extracellular]. L-threonine reversible transport via proton symport, encoded by PAS_chr1-1_0030.
- L-Threonine [cytoplasm] -> L-Threonine [mitochondrion]. L-threonine mitochondrial permease, encoded by PAS_chr3_0434.
- H+ [extracellular] + L-Tryptophan [extracellular] -> H+ [cytoplasm] + L-Tryptophan [cytoplasm]. L-tryptophan reversible transport via proton symport, encoded by PAS_chr1-4_0479.
- H+ [cytoplasm] + L-Tryptophan [cytoplasm] -> H+ [extracellular] + L-Tryptophan [extracellular]. L-tryptophan reversible transport via proton symport, encoded by PAS_chr1-4_0479.
- H+ [extracellular] + L-Tryptophan [extracellular] -> H+ [cytoplasm] + L-Tryptophan [cytoplasm]. L-tryptophan reversible transport via proton symport, encoded by PAS_chr1-1_0030.
- H+ [cytoplasm] + L-Tryptophan [cytoplasm] -> H+ [extracellular] + L-Tryptophan [extracellular]. L-tryptophan reversible transport via proton symport, encoded by PAS_chr1-1_0030.
- L-Tryptophan [cytoplasm] -> L-Tryptophan [mitochondrion]. L-tryptophan transport, encoded by PAS_chr3_0434.
- H+ [extracellular] + L-Tyrosine [extracellular] -> H+ [cytoplasm] + L-Tyrosine [cytoplasm]. L-tyrosine reversible transport via proton symport, encoded by PAS_chr1-4_0479.
- H+ [cytoplasm] + L-Tyrosine [cytoplasm] -> H+ [extracellular] + L-Tyrosine [extracellular]. L-tyrosine reversible transport via proton symport, encoded by PAS_chr1-4_0479.
- H+ [extracellular] + L-Tyrosine [extracellular] -> H+ [cytoplasm] + L-Tyrosine [cytoplasm]. L-tyrosine reversible transport via proton symport, encoded by PAS_chr1-1_0030.
- H+ [cytoplasm] + L-Tyrosine [cytoplasm] -> H+ [extracellular] + L-Tyrosine [extracellular]. L-tyrosine reversible transport via proton symport, encoded by PAS_chr1-1_0030.
- L-Tyrosine [cytoplasm] -> L-Tyrosine [mitochondrion]. L-tyrosine transport, encoded by PAS_chr3_0434.
- L-Tyrosine [cytoplasm] + H+ [vacuole] -> H+ [cytoplasm] + L-Tyrosine [vacuole]. L-tyrosine transport in via proton antiport (vacuolar), encoded by PAS_chr3_0519.
- H+ [vacuole] + L-Tyrosine [vacuole] -> H+ [cytoplasm] + L-Tyrosine [cytoplasm]. L-tyrosine transport out via proton symport, vacuolar, encoded by PAS_chr3_0295.
- L-Tyrosine [cytoplasm] + H+ [vacuole] -> H+ [cytoplasm] + L-Tyrosine [vacuole]. L-tyrosine transport in via proton antiport (vacuolar), encoded by PAS_chr3_0226.
- H+ [vacuole] + L-Tyrosine [vacuole] -> H+ [cytoplasm] + L-Tyrosine [cytoplasm]. L-tyrosine transport out via proton symport, vacuolar, encoded by PAS_chr2-2_0343.
- L-Tyrosine [cytoplasm] + H+ [vacuole] -> H+ [cytoplasm] + L-Tyrosine [vacuole]. L-tyrosine transport in via proton antiport (vacuolar), encoded by PAS_chr3_1201.
- 2 H+ [extracellular] + Urea [extracellular] -> 2 H+ [cytoplasm] + Urea [cytoplasm]. urea reversible transport via proton symport (2 H+), encoded by PAS_chr2-1_0055.
- 2 H+ [cytoplasm] + Urea [cytoplasm] -> 2 H+ [extracellular] + Urea [extracellular]. urea reversible transport via proton symport (2 H+), encoded by PAS_chr2-1_0055.
- Urea [cytoplasm] -> Urea [extracellular]. Urea transport via facilitate diffusion, encoded by PAS_chr2-1_0055. Closed in the default model.
- Urea [cytoplasm] -> Urea [extracellular]. Urea transport via facilitate diffusion, encoded by PAS_chr3_0024. Closed in the default model.
- Urea [cytoplasm] -> Urea [extracellular]. Urea transport via facilitate diffusion, encoded by PAS_chr3_0282. Closed in the default model.
- Urea [cytoplasm] -> Urea [extracellular]. Urea transport via facilitate diffusion, encoded by PAS_chr4_0439. Closed in the default model.
- H+ [extracellular] + L-Valine [extracellular] -> H+ [cytoplasm] + L-Valine [cytoplasm]. L-valine reversible transport via proton symport, encoded by PAS_chr1-4_0479.
- H+ [cytoplasm] + L-Valine [cytoplasm] -> H+ [extracellular] + L-Valine [extracellular]. L-valine reversible transport via proton symport, encoded by PAS_chr1-4_0479.
- H+ [extracellular] + L-Valine [extracellular] -> H+ [cytoplasm] + L-Valine [cytoplasm]. L-valine reversible transport via proton symport, encoded by PAS_chr1-1_0030.
- H+ [cytoplasm] + L-Valine [cytoplasm] -> H+ [extracellular] + L-Valine [extracellular]. L-valine reversible transport via proton symport, encoded by PAS_chr1-1_0030.
- L-Valine [cytoplasm] -> L-Valine [mitochondrion]. Valine reversible mitochondrial transport, encoded by PAS_chr3_0434.
- zymosterol [extracellular] -> zymosterol [cytoplasm]. zymosterol reversible transport, encoded by PAS_chr2-1_0280.
- zymosterol [cytoplasm] -> zymosterol [extracellular]. zymosterol reversible transport, encoded by PAS_chr2-1_0280.
- fecosterol [extracellular] -> fecosterol [cytoplasm]. fecosterol reversible transport, encoded by PAS_chr2-1_0280.
- fecosterol [cytoplasm] -> fecosterol [extracellular]. fecosterol reversible transport, encoded by PAS_chr2-1_0280.
- sn-Glycero-3-phospho-1-inositol [extracellular] -> sn-Glycero-3-phospho-1-inositol [cytoplasm]. glycero-3-phospho-1-inositol transport (extracellular to cytosol), encoded by PAS_chr3_0141.
- sn-Glycero-3-phospho-1-inositol [cytoplasm] -> sn-Glycero-3-phospho-1-inositol [extracellular]. glycero-3-phospho-1-inositol transport (extracellular to cytosol), encoded by PAS_chr3_0141.
- H+ [extracellular] + Glycerol [extracellular] -> H+ [cytoplasm] + Glycerol [cytoplasm]. glycerol transport via symport, encoded by PAS_chr1-1_0069. Closed in the default model.
- Glycerol [cytoplasm] -> Glycerol [extracellular]. glycerol transport via channel, encoded by PAS_chr3_1099.
- Glycerol [extracellular] -> Glycerol [cytoplasm]. glycerol transport via channel, encoded by PAS_chr3_1099.
- Glycerol [cytoplasm] -> Glycerol [extracellular]. glycerol transport via channel, encoded by PAS_chr4_0269.
- Glycerol [extracellular] -> Glycerol [cytoplasm]. glycerol transport via channel, encoded by PAS_chr4_0269.
- Glycerol [cytoplasm] -> Glycerol [extracellular]. glycerol transport via channel, encoded by PAS_chr4_0784.
- Glycerol [extracellular] -> Glycerol [cytoplasm]. glycerol transport via channel, encoded by PAS_chr4_0784.
- Lanosterol [extracellular] -> Lanosterol [cytoplasm]. lanosterol reversible transport, encoded by PAS_chr2-1_0280.
- Lanosterol [cytoplasm] -> Lanosterol [extracellular]. lanosterol reversible transport, encoded by PAS_chr2-1_0280.
- Nicotinate [extracellular] -> Nicotinate [cytoplasm]. Nicotinic acid transport, encoded by PAS_chr1-1_0354.
- Nicotinate [cytoplasm] -> Nicotinate [extracellular]. Nicotinic acid transport, encoded by PAS_chr1-1_0354.
- H+ [cytoplasm] + Putrescine [extracellular] -> H+ [extracellular] + Putrescine [cytoplasm]. putrescine transport in via proton antiport, irreversible, encoded by PAS_chr1-4_0194.
- Putrescine [cytoplasm] -> Putrescine [extracellular]. putrescine excretion (cytosol to extracellular), encoded by PAS_chr2-2_0101. Closed in the default model.
- H+ [cytoplasm] + Putrescine [extracellular] -> H+ [extracellular] + Putrescine [cytoplasm]. putrescine transport in via proton antiport, irreversible, encoded by PAS_chr4_0836.
- H+ [cytoplasm] + Spermidine [extracellular] -> H+ [extracellular] + Spermidine [cytoplasm]. spermidine transport in via proton antiport, encoded by PAS_chr1-4_0194.
- Spermidine [cytoplasm] -> Spermidine [extracellular]. spermidine excretion (cytosol to extracellular), encoded by PAS_chr2-2_0101. Closed in the default model.
- H+ [cytoplasm] + Spermidine [extracellular] -> H+ [extracellular] + Spermidine [cytoplasm]. spermidine transport in via proton antiport, encoded by PAS_chr4_0836.
- D-Lactate [extracellular] -> D-Lactate [cytoplasm]. (R)-Lactate permease, encoded by PAS_chr3_0440.
- D-Lactate [cytoplasm] -> D-Lactate [extracellular]. (R)-Lactate permease, encoded by PAS_chr3_0440.
- H+ [extracellular] + D-Lactate [extracellular] -> H+ [cytoplasm] + D-Lactate [cytoplasm]. D-lactate transport via proton symport, encoded by PAS_chr3_0440. Closed in the default model.
- Hydrogen sulfide [mitochondrion] -> Hydrogen sulfide [cytoplasm]. h2s transport (diffusion), encoded by PAS_chr1-1_0081.
- Hydrogen sulfide [cytoplasm] -> Hydrogen sulfide [mitochondrion]. h2s transport (diffusion), encoded by PAS_chr1-1_0081.
- 2-(alpha-Hydroxyethyl)thiamine diphosphate [cytoplasm] -> 2-(alpha-Hydroxyethyl)thiamine diphosphate [mitochondrion]. Mitochondrial membrane transporter, encoded by PAS_chr3_0756.
- 2-(alpha-Hydroxyethyl)thiamine diphosphate [mitochondrion] -> 2-(alpha-Hydroxyethyl)thiamine diphosphate [cytoplasm]. Mitochondrial membrane transporter, encoded by PAS_chr3_0756.
- Phosphate [cytoplasm] + hydroxide ion [mitochondrion] -> Phosphate [mitochondrion] + hydroxide ion [cytoplasm]. phosphate transport via hydroxide ion symport, mitochondrial, encoded by PAS_chr4_0488.
- Phosphate [mitochondrion] + hydroxide ion [cytoplasm] -> Phosphate [cytoplasm] + hydroxide ion [mitochondrion]. phosphate transport via hydroxide ion symport, mitochondrial, encoded by PAS_chr4_0488.